Histidine metabolism in Levilactobacillus brevis
Subsystem of Lactobacillus brevis strain TMW 1.2111 (Tjmoutinho/Lactobacillus), a genome-scale metabolic model of Levilactobacillus brevis. It holds 4 reactions and 5 genes.
The model file names no subsystems; reactions are grouped by the subsystem or pathway that their identifiers have in BiGG, VMH, KEGG or MetaCyc, so a group may be only a fragment of its pathway.

1. beta-Alanyl-N(pai)-methyl-L-histidine hydrolase, EC 3.4.13.20, 3.4.13.5
   H2O + Anserine <=> beta-Alanine + 1-Methylhistidine  (cytosol)
   Genes: 1580__SBML_DOTxSBML_DOT__peg_._1094

2. N-Formyl-L-aspartate amidohydrolase, EC 3.5.1.15, 3.5.1.8
   H2O + N-Formyl-L-aspartate <=> L-Aspartate + Formate  (cytosol)
   Genes: 1580__SBML_DOTxSBML_DOT__peg_._323 or 1580__SBML_DOTxSBML_DOT__peg_._324

3. Imidazole acetaldehyde:NAD+ oxidoreductase, EC 1.2.1.3
   H2O + NAD + Imidazole acetaldehyde => NADH + 2 H+ + 4-Imidazoleacetate  (cytosol)
   Genes: 1580__SBML_DOTxSBML_DOT__peg_._147

4. 5-Formiminotetrahydrofolate:L-glutamate N-formiminotransferase, EC 2.1.2.5
   L-Glutamate + 5-Formiminotetrahydrofolate <=> Tetrahydrofolate + N-Formimino-L-glutamate  (cytosol)
   Genes: 1580__SBML_DOTxSBML_DOT__peg_._1248